clo.ace.001 (qks1lver/mass): Galactose metabolism
Organism: Clostridium acetobutylicum ATCC 824
13 reactions and 11 genes.

reaction | equation | compartment | EC | gene rule | PMID
UTP---glucose-1-phosphate uridylyltransferase | 0.49 H+ + UTP + D-Glucose 1-phosphate → Diphosphate + UDP-glucose | cytoplasm | 2.7.7.9 | CAC2250|CAC2335 | -
UDP-glucose 4-epimerase | UDP-D-galactose ⇌ UDP-glucose | cytoplasm | 5.1.3.2 | CAC0794|CAC1429|CAC2334|CAC2960 | -
phosphoglucomutase|phosphoglucomutase (glucose-cofactor) | 0.01 H+ + D-Glucose 1-phosphate ⇌ D-Glucose 6-phosphate | cytoplasm | 5.4.2.2, 5.4.2.5 | CAC0484 | -
galactokinase | ATP + D-Gal ⇌ ADP + 0.85 H+ + alpha-D-Galactose 1-phosphate | cytoplasm | 2.7.1.6 | CAC2959 | -
UTP---hexose-1-phosphate uridylyltransferase | 0.49 H+ + UTP + alpha-D-Galactose 1-phosphate ⇌ Diphosphate + UDP-D-galactose | cytoplasm | 2.7.7.10 | CAC2844|CAC2961 | -
hexokinase|glucokinase | ATP + (2R,3S,4R,5R)-2,3,4,5,6-pentahydroxyhexanal → ADP + 0.84 H+ + D-Glucose 6-phosphate | cytoplasm | 2.7.1.1, 2.7.1.2 | CAC2613 | -
6-phospho-beta-galactosidase | H2O + Lactose 6-phosphate ⇌ D-Galactose 6-phosphate + beta-D-Glucose | cytoplasm | 3.2.1.85 | CAC2963 | -
galactose-6-phosphate isomerase | D-Galactose 6-phosphate ⇌ D-Tagatose 6-phosphate | cytoplasm | 5.3.1.26 | CAC2953|CAC2954 | -
6-phosphofructokinase|1-phosphofructokinase|tagatose-6-phosphate kinase | ATP + D-Tagatose 6-phosphate → ADP + 0.86 H+ + D-Tagatose 1,6-bisphosphate | cytoplasm | 2.7.1.11, 2.7.1.56, 2.7.1.144 | CAC0232|CAC0517|CAC2951 | -
tagatose-bisphosphate aldolase | 0.07 H+ + D-Tagatose 1,6-bisphosphate ⇌ D-Glyceraldehyde 3-phosphate + Glycerone phosphate | cytoplasm | 4.1.2.40 | Unassigned | -
6-phosphofructokinase | CTP + D-Tagatose 6-phosphate → 0.87 H+ + CDP + D-Tagatose 1,6-bisphosphate | cytoplasm | 2.7.1.11 | CAC0517 | -
6-phosphofructokinase | UTP + D-Tagatose 6-phosphate → 0.87 H+ + UDP + D-Tagatose 1,6-bisphosphate | cytoplasm | 2.7.1.11 | CAC0517 | -
6-phosphofructokinase | D-Tagatose 6-phosphate + ITP → 0.87 H+ + D-Tagatose 1,6-bisphosphate + IDP | cytoplasm | 2.7.1.11 | CAC0517 | -

Genes: CAC2250|CAC2335, CAC0794|CAC1429|CAC2334|CAC2960, CAC2844|CAC2961, CAC0484, Unassigned, CAC2959, CAC2613, CAC0232|CAC0517|CAC2951, CAC0517, CAC2953|CAC2954, CAC2963